A KEGG organism pathway
Organism: Proteus mirabilis HI4320 (Prokaryotes > Bacteria > Enterobacteria > Proteus)
Derived from the reference map by orthology, which does not show that the pathway is active here.

Reactions
Chloroacetaldehyde => Chloroacetic acid. Chloroacetaldehyde + NAD+ + H2O <=> Chloroacetic acid + NADH + H+ (R05286, EC 1.2.1.3). Catalysed by aldehyde dehydrogenase (NAD+): aldB (PMI2113).
trans-3-Chloro-2-propene-1-ol => trans-3-Chloroallyl aldehyde. trans-3-Chloro-2-propene-1-ol + NAD+ <=> trans-3-Chloroallyl aldehyde + NADH + H+ (R05233, EC 1.1.1.1). Catalysed by S-(hydroxymethyl)glutathione dehydrogenase / alcohol dehydrogenase: adhC (PMI0450); acetaldehyde dehydrogenase / alcohol dehydrogenase: adhE (PMI1486); alcohol dehydrogenase: PMI0657.
trans-3-Chloroallyl aldehyde => trans-3-Chloroacrylic acid. trans-3-Chloroallyl aldehyde + H2O <=> trans-3-Chloroacrylic acid + 2 H+ (R05237, EC 1.2.1.3). Catalysed by aldehyde dehydrogenase (NAD+): aldB.
cis-3-Chloro-2-propene-1-ol => cis-3-Chloroallyl aldehyde. cis-3-Chloro-2-propene-1-ol + NAD+ <=> cis-3-Chloroallyl aldehyde + NADH + H+ (R05234, EC 1.1.1.1). Catalysed by S-(hydroxymethyl)glutathione dehydrogenase / alcohol dehydrogenase: adhC; acetaldehyde dehydrogenase / alcohol dehydrogenase: adhE; alcohol dehydrogenase: PMI0657.
cis-3-Chloroallyl aldehyde => cis-3-Chloroacrylic acid. cis-3-Chloroallyl aldehyde + H2O <=> cis-3-Chloroacrylic acid + 2 H+ (R05238, EC 1.2.1.3). Catalysed by aldehyde dehydrogenase (NAD+): aldB.

Name of this pathway: Chloroalkane and chloroalkene degradation - Proteus mirabilis HI4320
KEGG pathway pmr00625
Class: Metabolism > Xenobiotics biodegradation and metabolism
